Organism: Drosophila melanogaster
Category: Metabolic

## Reactions
1. NADH + Dihydroxyacetone phosphate + Hydrogen Ion => NAD + Glycerol 3-phosphate; catalysed by Glycerol-3-phosphate dehydrogenase [NAD(+)], cytoplasmic (Gpdh)
2. Pentadecanoyl-CoA + Glycerol 3-phosphate => Coenzyme A + LPA(15:0/0:0); catalysed by BcDNA.GH07066 (mino)
3. Transport: LPA(15:0/0:0) [Mitochondrial Outer Membrane] => LPA(15:0/0:0) [Endoplasmic Reticulum Membrane]
4. LPA(15:0/0:0) + cis-Vaccenoyl-CoA => Coenzyme A + PA(15:0/18:1(11Z)); catalysed by 1-acyl-sn-glycerol-3-phosphate acyltransferase (Agpat1)
5. Water + PA(15:0/18:1(11Z)) => DG(15:0/18:1(11Z)/0:0) + Phosphate; catalysed by Phosphatidate phosphatase (wun)
6. Linoleoyl-CoA + DG(15:0/18:1(11Z)/0:0) => Coenzyme A + TG(15:0/18:1(11Z)/18:2(9Z,12Z)); catalysed by O-acyltransferase (CG8112)

## Linked pathways
Glycolysis via Dihydroxyacetone phosphate

## Proteins
Putative phosphatidate phosphatase (wun, Q9V576); BcDNA.GH07066 (mino, Q9Y137); O-acyltransferase (CG8112, Q8MYW9); 1-acyl-sn-glycerol-3-phosphate acyltransferase (Agpat1, Q9VYJ4); Glycerol-3-phosphate dehydrogenase [NAD(+)], cytoplasmic (Gpdh, Q9VML0)

## Metabolites
Coenzyme A; DG(15:0/18:1(11Z)/0:0); Dihydroxyacetone phosphate; Glycerol 3-phosphate; Hydrogen Ion; LPA(15:0/0:0); Linoleoyl-CoA; NAD; NADH; PA(15:0/18:1(11Z)); Pentadecanoyl-CoA; Phosphate; TG(15:0/18:1(11Z)/18:2(9Z,12Z)); Water; cis-Vaccenoyl-CoA

## Description
A triglyceride (TG, triacylglycerol, TAG, or triacylglyceride) is an ester derived from glycerol and three fatty acids. Triglycerides are the main constituents of body fat in humans and other animals, as well as vegetable fat (Wikipedia). De novo biosynthesis of triglycerides is also known as the phosphatidic acid pathway. All membrane-localized enzymes are coloured dark green in the image. First, dihydroxyacetone phosphate (or glycerone phosphate) from glycolysis is used by the cytoplasmic enzyme glycerol-3-phosphate dehydrogenase [NAD(+)] to synthesize sn-glycerol 3-phosphate. Second, the mitochondrial outer membrane enzyme glycerol-3-phosphate acyltransferase esterifies an acyl-group to the sn-1 position of sn-glycerol 3-phosphate to form 1-acyl-sn-glycerol 3-phosphate (lysophosphatidic acid or LPA). The next three steps are localized to the endoplasmic reticulum membrane. The enzyme 1-acyl-sn-glycerol-3-phosphate acyltransferase converts LPA into phosphatidic acid (1,2-diacyl-sn-glycerol 3-phosphate) by esterifying an acyl-group to the sn-2 position of the glycerol backbone. Next, phosphatidate phosphatase catalyzes the conversion of phosphatidic acid into diacylglycerol. Last, the enzyme diacylglycerol O-acyltransferase synthesizes triacylglycerol from diacylglycerol and a fatty acyl-CoA.

Pathway: De Novo Triacylglycerol Biosynthesis TG(15:0/18:1(11Z)/18:2(9Z,12Z)) (SMP0095922, PW096945)